Transport, peroxisomal in Homo sapiens
Subsystem of matlab (sysbiolux/ISB705MetabolicNetworkModeling), a genome-scale metabolic model of Homo sapiens. It holds 154 reactions and 14 genes.

- Acetoacetate [cytosol] ⇌ Acetoacetate [peroxisome]. Acetoacetate Intracellular Transport Unknown Mechanism, no gene assigned. unknown mechanism NJ
- Acetaldehyde [peroxisome] ⇌ Acetaldehyde [cytosol]. Acetaldehyde Peroxisomal Diffusion, no gene assigned.
- ADP [cytosol] ⇌ ADP [peroxisome]. ADP Transporter, Peroxisomal, no gene assigned. most likely NOT physiological - detailed information about the peroxisomal transporters has not yet been achieved - this transport is most likely dependent on a concomitant energy consuming reaction (human ABC peroxisomal transporters: PEX family - check in future for new research articles describing biochemistry and stoichiometry) NJ
- Adrenoyl Coenzyme A [cytosol] ⇌ Adrenoyl Coenzyme A [peroxisome]. Fatty Acid Intracellular Transport, no gene assigned. interaction between peroxisomes and ER (some enzymes on the outer membrane) NJ
- 2-Oxoglutarate [cytosol] ⇌ 2-Oxoglutarate [peroxisome]. Akg Transporter, Peroxisome, no gene assigned. unknown mechanism NJ
- 2-Oxoglutarate [cytosol] + Isocitric Acid [peroxisome] ⇌ 2-Oxoglutarate [peroxisome] + Isocitric Acid [cytosol]. Active Transport, no gene assigned. PMID 14598172, 16919238, 17173541, 18406340, 8132483.
- 2-Oxoglutarate [cytosol] + Isocitric Acid [mitochondrion] ⇌ 2-Oxoglutarate [mitochondrion] + Isocitric Acid [cytosol]. Mitochondrial Carrier (Mc) Tcdb:2.A.29.7.2, encoded by SLC25A1. PMID 14598172, 16919238, 17173541, 18406340, 8132483.
- Isocitric Acid [cytosol] ⇌ Isocitric Acid [peroxisome]. HMR_6986, no gene assigned.
- AMP [cytosol] ⇌ AMP [peroxisome]. AMP Transporter, Peroxisome, no gene assigned. "diffusion" NJ
- Arachidoyl Coenzyme A [cytosol] ⇌ Arachidoyl Coenzyme A [peroxisome]. Fatty Acid Intracellular Transport, no gene assigned. interaction between peroxisomes and ER (some enzymes on the outer membrane) NJ
- Arachidonoyl Coenzyme A [cytosol] ⇌ Arachidonoyl Coenzyme A [peroxisome]. Fatty Acid Intracellular Transport, no gene assigned. interaction between peroxisomes and ER (some enzymes on the outer membrane) NJ
- D-Aspartate [peroxisome] ⇌ D-Aspartate [cytosol]. D-Aspartate Transport, Peroxisomal, no gene assigned.
- ATP [cytosol] ⇌ ATP [peroxisome]. ATP Transporter, Peroxisomal, no gene assigned. most likely NOT physiological - detailed information about the peroxisomal transporters has not yet been achieved - this transport is most likely dependent on a concomitant energy consuming reaction (human ABC peroxisomal transporters: PEX family - check in future for new research articles describing biochemistry and stoichiometry) NJ
- Cervonyl Coenzyme A [cytosol] ⇌ Cervonyl Coenzyme A [peroxisome]. Fatty Acid Intracellular Transport, no gene assigned. interaction between peroxisomes and ER (some enzymes on the outer membrane) NJ
- Docosa-7,10,13,16,19-All-Cis-Pentaenoyl Coenzyme A [cytosol] ⇌ Docosa-7,10,13,16,19-All-Cis-Pentaenoyl Coenzyme A [peroxisome]. Fatty Acid Intracellular Transport, no gene assigned. interaction between peroxisomes and ER (some enzymes on the outer membrane) NJ
- CO2 [cytosol] ⇌ CO2 [peroxisome]. CO2 Peroxisomal Transport, no gene assigned.
- CoA [cytosol] ⇌ CoA [peroxisome]. Transport of Coenzyme A, Peroxisome, no gene assigned.
- 4,8-Dimethylnonanoyl Carnitine [peroxisome] ⇌ 4,8-Dimethylnonanoyl Carnitine [mitochondrion]. Carnitine Transport Peroxisome to Mitochondria, no gene assigned. PMID 12814641, 15464416. mechanism not currently elucidated NJ
- (4Z,7Z,10Z,13Z,16Z)-Docosapentaenoyl Coenzyme A [cytosol] ⇌ (4Z,7Z,10Z,13Z,16Z)-Docosapentaenoyl Coenzyme A [peroxisome]. Fatty Acid Intracellular Transport, no gene assigned. interaction between peroxisomes and ER (some enzymes on the outer membrane) NJ
- Glycochenodeoxycholate [peroxisome] ⇌ Glycochenodeoxycholate [cytosol]. Bile Acid Intracellular Transport, no gene assigned. unknown mechanism, however bile acids need to be secreted out of the cell NJ
- 3Alpha,7Alpha-Dihydroxy-5Beta-Cholestanate [mitochondrion] ⇌ 3Alpha,7Alpha-Dihydroxy-5Beta-Cholestanate [peroxisome]. Lipid, Flip-Flop Intracellular Transport, no gene assigned. PMID 12840657. cholesterol precursor, transport by "diffusion" -> actually beleived to be flip-flop mechanism (PMID: 12840657). NJ
- Ethanol [cytosol] ⇌ Ethanol [peroxisome]. Transport of Ethanol, Reversible, Peroxisomal, no gene assigned.
- FADH2 [cytosol] ⇌ FADH2 [peroxisome]. Transport of FADH2, Peroxisomal, no gene assigned. most likely NOT physiological - detailed information about the peroxisomal transporters has not yet been achieved - this transport is most likely dependent on a concomitant energy consuming reaction (human ABC peroxisomal transporters: PEX family - check in future for new research articles describing biochemistry and stoichiometry) NJ
- FAD [cytosol] ⇌ FAD [peroxisome]. Transport of FAD, Peroxisomal, no gene assigned. most likely NOT physiological - detailed information about the peroxisomal transporters has not yet been achieved - this transport is most likely dependent on a concomitant energy consuming reaction (human ABC peroxisomal transporters: PEX family - check in future for new research articles describing biochemistry and stoichiometry) NJ
- Formyl Coenzyme A [peroxisome] ⇌ Formyl Coenzyme A [cytosol]. Formyl Coenzyme A Transport, no gene assigned. unknown mechanism see Verhoeven 11591435 and clayton 11356171 - added for peroxisomal oxidation of fatty acids NJ
- Farnesyl Diphosphate [peroxisome] ⇌ Farnesyl Diphosphate [cytosol]. Lipid, Flip-Flop Intracellular Transport, no gene assigned. PMID 12840657, 14713247, 12121718. cholesterol precursor, transport by "diffusion" -> actually beleived to be flip-flop mechanism (PMID: 12840657). See also Krisans (PMID: 14713247, PMID: 12121718) for synthesis of cholesterol pathway (why FRDP needs to be transported between ER and peroxisome) NJ
- Farnesyl Diphosphate [peroxisome] ⇌ Farnesyl Diphosphate [endoplasmic reticulum]. Lipid, Flip-Flop Intracellular Transport, no gene assigned. PMID 12121718, 12840657, 14713247. cholesterol precursor, transport by "diffusion" -> actually beleived to be flip-flop mechanism (PMID: 12840657). See also Krisans (PMID: 14713247, PMID: 12121718) for synthesis of cholesterol pathway (why FRDP needs to be transported between ER and peroxisome) NJ
- Glycocholate [peroxisome] ⇌ Glycocholate [cytosol]. Bile Acid Intracellular Transport, no gene assigned. unknown mechanism, however bile acids need to be secreted out of the cell NJ
- Glyoxylate [cytosol] ⇌ Glyoxylate [peroxisome]. Glyoxylate Transport, Peroxisomal, no gene assigned. PMID 15240345.
- Glycolate [cytosol] → Glycolate [peroxisome]. Transport of Glycolate  into Peroxisome, no gene assigned. PMID 15240345.
- Glycine [cytosol] ⇌ Glycine [peroxisome]. Transport of Glycine, Passive, Peroxisomal, no gene assigned. PMID 15240345.
- Hydrogen Peroxide [cytosol] ⇌ Hydrogen Peroxide [peroxisome]. Hydrogen Peroxide Peroxisomal Transport via Diffusion, no gene assigned. PMID 2989289.
- H2O [cytosol] ⇌ H2O [peroxisome]. H2O Transport, Peroxisomal, no gene assigned.
- Trans-Hexadec-2-Enoyl Coenzyme A [cytosol] ⇌ Trans-Hexadec-2-Enoyl Coenzyme A [peroxisome]. Transport of Trans-Hexadec-2-Enoyl Coenzyme A, no gene assigned. unknown mechanism NJ
- Hexacosanoyl Coenzyme A [cytosol] ⇌ Hexacosanoyl Coenzyme A [peroxisome]. Fatty Acid Intracellular Transport, no gene assigned. interaction between peroxisomes and ER (some enzymes on the outer membrane) NJ
- Hydroxymethylglutaryl Coenzyme A [cytosol] ⇌ Hydroxymethylglutaryl Coenzyme A [peroxisome]. Hydroxymethylglutaryl Coenzyme A Reversible Peroxisomal Transport, no gene assigned. PMID 14713247.
- 3-Hydroxypyruvate [cytosol] ⇌ 3-Hydroxypyruvate [peroxisome]. Hydroxypyruate Transport, Peroxisomal, no gene assigned. PMID 12185464.
- H+ [cytosol] ⇌ H+ [peroxisome]. H Transporter, Peroxisome, no gene assigned.
- Hypoxanthine [cytosol] → Hypoxanthine [peroxisome]. Hypoxanthine Diffusion in Peroxisome, no gene assigned.
- Isopentenyl Diphosphate [peroxisome] ⇌ Isopentenyl Diphosphate [cytosol]. Isopentenyl Diphosphate Transport, Peroxisomal, no gene assigned. PMID 11111079.
- Tetracosanoyl Coenzyme A [cytosol] ⇌ Tetracosanoyl Coenzyme A [peroxisome]. Fatty Acid Intracellular Transport, no gene assigned. interaction between peroxisomes and ER (some enzymes on the outer membrane) NJ
- L-Lysine [cytosol] → L-Lysine [peroxisome]. Transport of L-Lysine, Peroxisomal (Irreversible), no gene assigned. PMID 6811962.
- NADH [cytosol] → NADH [peroxisome]. NADH Transporter, Peroxisome, no gene assigned. diffusion - but unidirectional uptake into ER (to avoid loops w/ NAD/NADP) NJ
- NADPH [cytosol] → NADPH [peroxisome]. Transport of NADPH, Peroxisome, no gene assigned. PMID 10521434. diffusion - unidirectional to avoid NADP/NAD loops w/ free hydrogens NJ
- NADP+ [peroxisome] → NADP+ [cytosol]. Transport of NADP, Peroxisome, no gene assigned. PMID 10521434. diffusion - unidirectional to avoid NADP/NAD loops w/ potential for free H NJ
- Sodium [cytosol] ⇌ Sodium [peroxisome]. Sodium Transport via Diffusion (Perioxisome), no gene assigned.
- Ammonium [cytosol] ⇌ Ammonium [peroxisome]. Transport of Ammonium ion, Peroxisomal, no gene assigned.
- Cis-15-Tetracosenoyl Coenzyme A [cytosol] ⇌ Cis-15-Tetracosenoyl Coenzyme A [peroxisome]. Fatty Acid Intracellular Transport, no gene assigned. interaction between peroxisomes and ER (some enzymes on the outer membrane) NJ
- Superoxide [cytosol] ⇌ Superoxide [peroxisome]. Transport of peroxide Anion via Diffusion, Peroxisomal, no gene assigned. PMID 12939409.
- Oxygen [cytosol] ⇌ Oxygen [peroxisome]. Transport of Oxygen, Peroxisomal, no gene assigned.
- Octanoyl Coenzyme A (N-C8:0 Coenzyme A) [cytosol] ⇌ Octanoyl Coenzyme A (N-C8:0 Coenzyme A) [peroxisome]. Fatty Acid Intracellular Transport, no gene assigned. interaction between peroxisomes and ER (some enzymes on the outer membrane) NJ
- Octadecenoyl Coenzyme A (N-C18:1 Coenzyme A) [cytosol] ⇌ Octadecenoyl Coenzyme A (N-C18:1 Coenzyme A) [peroxisome]. Fatty Acid Intracellular Transport, no gene assigned. interaction between peroxisomes and ER (some enzymes on the outer membrane) NJ
- Oxalate [peroxisome] → Oxalate [cytosol]. Oxalate Transport Out of Peroxisome, no gene assigned. PMID 15240345.
- Orthophosphate [cytosol] ⇌ Orthophosphate [peroxisome]. Phosphate Transporter, Peroxisome, no gene assigned.
- Palmitoyl Coenzyme A (N-C16:0 Coenzyme A) [cytosol] ⇌ Palmitoyl Coenzyme A (N-C16:0 Coenzyme A) [peroxisome]. Fatty Acid Intracellular Transport, no gene assigned. interaction between peroxisomes and ER (some enzymes on the outer membrane) NJ
- Diphosphate [cytosol] ⇌ Diphosphate [peroxisome]. Diphosphate Transporter, Peroxisome, no gene assigned.
- Pristanal [peroxisome] ⇌ Pristanal [cytosol]. Transport of Pristanal, Peroxisomal, no gene assigned. PMID 11591435. Mechanism not known, see PMID 11591435 for justification. NJ
- Pristanic Acid [peroxisome] ⇌ Pristanic Acid [cytosol]. Transport of Pristanic Acid, Peroxisomal, no gene assigned. PMID 11591435. Mechanism not known, see PMID 11591435 for justification. NJ
- Sarcosine [cytosol] → Sarcosine [peroxisome]. Transport of Sarcosine, Peroxisomal, no gene assigned.
- Phytanoyl Coenzyme A [cytosol] ⇌ Phytanoyl Coenzyme A [peroxisome]. Sterol Carrier Protein 2, encoded by SCP2. PMID 1703300. intracellular transport, mechanism details not presently known NJ
- 4,8 Dimethylnonanoyl Coenzyme A [cytosol] ⇌ 4,8 Dimethylnonanoyl Coenzyme A [peroxisome]. Sterol Carrier Protein 2, encoded by SCP2. PMID 1703300. intracellular transport, mechanism details not presently known NJ
- L-Serine [cytosol] ⇌ L-Serine [peroxisome]. L-Serine Transport, Peroxisomal, no gene assigned. PMID 10347152.
- Stearoyl Coenzyme A (N-C18:0 Coenzyme A) [cytosol] ⇌ Stearoyl Coenzyme A (N-C18:0 Coenzyme A) [peroxisome]. Fatty Acid Intracellular Transport, no gene assigned. interaction between peroxisomes and ER (some enzymes on the outer membrane) NJ
- Succinate [cytosol] ⇌ Succinate [peroxisome]. Succinate Transporter, Peroxisome, no gene assigned. unknown mechanism NJ
- Taurocholic acid [peroxisome] ⇌ Taurocholic acid [cytosol]. Bile Acid Intracellular Transport, no gene assigned. unknown mechanism, however bile acids need to be secreted out of the cell NJ
- Taurochenodeoxycholate [peroxisome] ⇌ Taurochenodeoxycholate [cytosol]. Bile Acid Intracellular Transport, no gene assigned. unknown mechanism, however bile acids need to be secreted out of the cell NJ
- Tetracosa-6,9,12,15,18,21-All-Cis-Hexaenoyl Coenzyme A [cytosol] ⇌ Tetracosa-6,9,12,15,18,21-All-Cis-Hexaenoyl Coenzyme A [peroxisome]. Fatty Acid Intracellular Transport, no gene assigned. interaction between peroxisomes and ER (some enzymes on the outer membrane) NJ
- (9Z,12Z,15Z,18Z,21Z)-Tetracosapentaenoyl Coenzyme A [cytosol] ⇌ (9Z,12Z,15Z,18Z,21Z)-Tetracosapentaenoyl Coenzyme A [peroxisome]. Fatty Acid Intracellular Transport, no gene assigned. interaction between peroxisomes and ER (some enzymes on the outer membrane) NJ
- Tetracosa-6,9,12,15,18-All-Cis-Pentaenoyl Coenzyme A [cytosol] ⇌ Tetracosa-6,9,12,15,18-All-Cis-Pentaenoyl Coenzyme A [peroxisome]. Fatty Acid Intracellular Transport, no gene assigned. interaction between peroxisomes and ER (some enzymes on the outer membrane) NJ
- (9Z,12Z,15Z,18Z)-Tetracosatetraenoyl Coenzyme A [cytosol] ⇌ (9Z,12Z,15Z,18Z)-Tetracosatetraenoyl Coenzyme A [peroxisome]. Fatty Acid Intracellular Transport, no gene assigned. interaction between peroxisomes and ER (some enzymes on the outer membrane) NJ
- 3Alpha,7Alpha,12Alpha-Trihydroxy-5Beta-Cholestanoate [mitochondrion] ⇌ 3Alpha,7Alpha,12Alpha-Trihydroxy-5Beta-Cholestanoate [peroxisome]. Lipid, Flip-Flop Intracellular Transport, no gene assigned. PMID 12840657. cholesterol precursor, transport by "diffusion" -> actually beleived to be flip-flop mechanism (PMID: 12840657). NJ
- 3Alpha,7Alpha,12Alpha-Trihydroxy-5Beta-Cholestanoate [cytosol] ⇌ 3Alpha,7Alpha,12Alpha-Trihydroxy-5Beta-Cholestanoate [peroxisome]. HMR 1623, no gene assigned.
- 1-Piperideine-6-Carboxylate [cytosol] ⇌ 1-Piperideine-6-Carboxylate [peroxisome]. 2, 3, 4, 5-Tetrahydropyridine-2-Carboxylate Transport, Peroxisomal, no gene assigned.
- Eicosa-5,8,11,14,17-All-Cis-Pentaenoyl Coenzyme A [cytosol] ⇌ Eicosa-5,8,11,14,17-All-Cis-Pentaenoyl Coenzyme A [peroxisome]. Fatty Acid Intracellular Transport, no gene assigned. interaction between peroxisomes and ER (some enzymes on the outer membrane) NJ
- Urate [peroxisome] → Urate [cytosol]. Urate Export from Peroxisome, no gene assigned.
- Xanthine [cytosol] → Xanthine [peroxisome]. Xanthine Diffusion in Peroxisome, no gene assigned.
- Taurine [cytosol] → Taurine [peroxisome]. Neurotransmitter:Sodium Symporter (Nss) Tcdb:2.A.22.3.3, encoded by SLC6A6. PMID 11023036, 12739169, 12856180, 12883891, 1554704, 18021224, 4553030, 793184, 8725559, 8781017.
- (R)-Mevalonate [cytosol] ⇌ (R)-Mevalonate [peroxisome]. Mct 1 Transport Reaction, encoded by SLC16A1. PMID 17180682.
- H2O [endoplasmic reticulum] + 3Alpha,7Alpha-Dihydroxy-5Beta-Cholestanoyl Coenzyme A [endoplasmic reticulum] + ATP [endoplasmic reticulum] → 3Alpha,7Alpha-Dihydroxy-5Beta-Cholestanoyl Coenzyme A [peroxisome] + ADP [endoplasmic reticulum] + H+ [endoplasmic reticulum] + Orthophosphate [endoplasmic reticulum]. Postulated Transport Reaction, no gene assigned. PMID 12543708, 17034878.
- 3Alpha,7Alpha-Dihydroxy-5Beta-Cholestanoyl Coenzyme A [cytosol] ⇌ 3Alpha,7Alpha-Dihydroxy-5Beta-Cholestanoyl Coenzyme A [peroxisome]. HMR 1701, no gene assigned. PMID 12543708.
- H2O [endoplasmic reticulum] + (25R)-3Alpha,7Alpha,12Alpha-Trihydroxy-5Beta-Cholestan-26-Oyl Coenzyme A [endoplasmic reticulum] + ATP [endoplasmic reticulum] → (25R)-3Alpha,7Alpha,12Alpha-Trihydroxy-5Beta-Cholestan-26-Oyl Coenzyme A [peroxisome] + ADP [endoplasmic reticulum] + H+ [endoplasmic reticulum] + Orthophosphate [endoplasmic reticulum]. Postulated Transport Reaction, no gene assigned. PMID 12543708, 17034878.
- (25R)-3Alpha,7Alpha,12Alpha-Trihydroxy-5Beta-Cholestan-26-Oyl Coenzyme A [cytosol] ⇌ (25R)-3Alpha,7Alpha,12Alpha-Trihydroxy-5Beta-Cholestan-26-Oyl Coenzyme A [peroxisome]. 7Alpha-Hydroxycholest-4-En-3-One 12Alpha-Hydroxylase, encoded by CYP8B1. PMID 12543708.
- Chenodeoxycholoyl Coenzyme A [peroxisome] ⇌ Chenodeoxycholoyl Coenzyme A [cytosol]. Postulated Transport Reaction, no gene assigned. PMID 10884298, 6469982.
- Propanoyl Coenzyme A [cytosol] ⇌ Propanoyl Coenzyme A [peroxisome]. Postulated Transport Reaction, no gene assigned. PMID 8584017.
- Dihydroxyacetone Phosphate [cytosol] ⇌ Dihydroxyacetone Phosphate [peroxisome]. Free Diffusion, no gene assigned. PMID 17045662.
- Glycerol 3-Phosphate [cytosol] ⇌ Glycerol 3-Phosphate [peroxisome]. Free Diffusion, no gene assigned. PMID 17045662.
- H2O [cytosol] + ATP [cytosol] + Arachidonate [cytosol] → H+ [cytosol] + ADP [cytosol] + Orthophosphate [cytosol] + Arachidonate [peroxisome]. ATP-Binding Cassette (ABC) Tcdb:3.A.1.203.3, encoded by ABCD1. PMID 18619829.
- H2O [cytosol] + ATP [cytosol] + Propanoyl Coenzyme A [cytosol] → H+ [cytosol] + ADP [cytosol] + Orthophosphate [cytosol] + Propanoyl Coenzyme A [peroxisome]. ATP-Binding Cassette (ABC) Tcdb:3.A.1.203.3, encoded by ABCD1. PMID 18619829.
- H2O [cytosol] + ATP [cytosol] + Linoleic Coenzyme A [cytosol] → H+ [cytosol] + ADP [cytosol] + Orthophosphate [cytosol] + Linoleic Coenzyme A [peroxisome]. ATP-Binding Cassette (ABC) Tcdb:3.A.1.203.3, encoded by ABCD1. PMID 18619829.
- H2O [cytosol] + ATP [cytosol] + Arachidonoyl Coenzyme A [cytosol] → H+ [cytosol] + ADP [cytosol] + Orthophosphate [cytosol] + Arachidonoyl Coenzyme A [peroxisome]. ATP-Binding Cassette (ABC) Tcdb:3.A.1.203.3, encoded by ABCD1. PMID 18619829.
- H+ [peroxisome] + (S)-Lactate [peroxisome] ⇌ H+ [cytosol] + (S)-Lactate [cytosol]. Major Facilitator (Mfs) Tcdb:2.A.1.13.1, encoded by SLC16A1. PMID 12739169, 18305372.
- H2O [cytosol] + ATP [cytosol] + 3Alpha,7Alpha,12Alpha-Trihydroxy-5Beta-Cholestanoate [cytosol] → H+ [cytosol] + ADP [cytosol] + Orthophosphate [cytosol] + 3Alpha,7Alpha,12Alpha-Trihydroxy-5Beta-Cholestanoate [peroxisome]. ATP-Binding Cassette (ABC) Tcdb:3.A.1.203.1, encoded by ABCD3. PMID 17173541.
- H2O [cytosol] + ATP [cytosol] + 3Alpha,7Alpha-Dihydroxy-5Beta-Cholestanate [cytosol] → H+ [cytosol] + ADP [cytosol] + Orthophosphate [cytosol] + 3Alpha,7Alpha-Dihydroxy-5Beta-Cholestanate [peroxisome]. ATP-Binding Cassette (ABC) Tcdb:3.A.1.203.1, encoded by ABCD3. PMID 17173541.
- H2O [cytosol] + ATP [cytosol] + Palmitoyl Coenzyme A (N-C16:0 Coenzyme A) [cytosol] → H+ [cytosol] + ADP [cytosol] + Orthophosphate [cytosol] + Palmitoyl Coenzyme A (N-C16:0 Coenzyme A) [peroxisome]. Transport of Palmitoylcoa into Peroxisomes, encoded by ABCD1. PMID 18854420, 17039367. however palmitic acid is more favourable for mitochondrial beta oxidation
- O-Acetylcarnitine [peroxisome] ⇌ O-Acetylcarnitine [cytosol]. Transport of Acetylcarnitine from Peroxisomes to Cytosol, encoded by SLC25A20.
- 4,8-Dimethylnonanoyl Carnitine [peroxisome] ⇌ 4,8-Dimethylnonanoyl Carnitine [cytosol]. Transport of Dimethylnonanoylcarnitine from Peroxisomes to Cytosol, encoded by SLC25A20. mentioned in recon1 as SCP22x.  CACT activity has been reported in peroxisomes and they mediate transfer of acylcarnitine from peroxisomes to cytosol and then furher uptake into mitochondria.CACT are concentration dependant,uniport transporters acting in ping-pong mechanism. Synonym is CACT
- H2O [cytosol] + ATP [cytosol] + (4Z,7Z,10Z,13Z,16Z)-Docosapentaenoyl Coenzyme A [cytosol] → H+ [cytosol] + ADP [cytosol] + Orthophosphate [cytosol] + (4Z,7Z,10Z,13Z,16Z)-Docosapentaenoyl Coenzyme A [peroxisome]. Transport of Docosapentenoylcoa into Peroxisomes., encoded by ABCD1 and ABCD2. PMID 18854420. mentioned in recon1 as   DCSPTN1COAtx
- H2O [cytosol] + ATP [cytosol] + 13-Docosenoyl Coenzyme A [cytosol] → H+ [cytosol] + ADP [cytosol] + Orthophosphate [cytosol] + 13-Docosenoyl Coenzyme A [peroxisome]. Transport of 13-Docosenoylcoa into Peroxisomes, encoded by ABCD1 and ABCD2. PMID 18854420.
- H2O [cytosol] + ATP [cytosol] + Docosanoyl Coenzyme A [cytosol] → H+ [cytosol] + ADP [cytosol] + Orthophosphate [cytosol] + Docosanoyl Coenzyme A [peroxisome]. Transport of Behenoylcoa into Peroxisomes, encoded by ABCD1 and ABCD2. PMID 18854420.
- H2O [cytosol] + ATP [cytosol] + Tetracosanoyl Coenzyme A [cytosol] → H+ [cytosol] + ADP [cytosol] + Orthophosphate [cytosol] + Tetracosanoyl Coenzyme A [peroxisome]. Transport of Lignocericyl Coenzyme A from Cytosol to Peroxisome., encoded by ABCD1 and ABCD2. PMID 17039367, 11248239, 18854420. 4 peroxisomal transporters have been identified. ABCD1,ABCD2,PMP69 and PMP70.all are ABC half transporters, role of only ABCD1 has been characterized in details.role of ABCD2 identified recently in PMID: 18854420
- H2O [cytosol] + ATP [cytosol] + Cis-15-Tetracosenoyl Coenzyme A [cytosol] → H+ [cytosol] + ADP [cytosol] + Orthophosphate [cytosol] + Cis-15-Tetracosenoyl Coenzyme A [peroxisome]. Transport of Nervonylcoa into Peroxisomes, encoded by ABCD1 and ABCD2. PMID 18854420.
- H2O [cytosol] + ATP [cytosol] + Phytanoyl Coenzyme A [cytosol] → H+ [cytosol] + ADP [cytosol] + Orthophosphate [cytosol] + Phytanoyl Coenzyme A [peroxisome]. Transport of Phytanoylcoa from Cytosol to Peroxisomes., encoded by ABCD3. PMID 11356164. already present in recon 1 but without coupled atp hydrolysis
- H2O [cytosol] + ATP [cytosol] + Stearoyl Coenzyme A (N-C18:0 Coenzyme A) [cytosol] → H+ [cytosol] + ADP [cytosol] + Orthophosphate [cytosol] + Stearoyl Coenzyme A (N-C18:0 Coenzyme A) [peroxisome]. Transport of Stearoyl Coenzyme A from Cytosol to Peroxisomes, encoded by ABCD1. mentioned in recon1 as  STCOAtx
- H2O [cytosol] + ATP [cytosol] + Stearidonoyl Coenzyme A [cytosol] → H+ [cytosol] + ADP [cytosol] + Orthophosphate [cytosol] + Stearidonoyl Coenzyme A [peroxisome]. Transport of Stearidonylcoa into Peroxisomes., encoded by ABCD1.
- (S)-Lactate [peroxisome] → (S)-Lactate [cytosol]. Lactate Transport, no gene assigned. for regeneration of nad in peroxisomes, for providing nad to the beta oxidation
- (S)-Malate [peroxisome] ⇌ (S)-Malate [cytosol]. Transport Reaction for Malate, no gene assigned. PMID 17173541. added during gap-filling, no evidence for such a reaction. only assumed.
- NAD+ [cytosol] ⇌ NAD+ [peroxisome]. Transport of NAD into Peroxisome, no gene assigned.
- Lithocholate [peroxisome] ⇌ Lithocholate [cytosol]. Transport of Lithocholate, Intracellular, no gene assigned. no evidence for such reaction,diffusion is assumed.
- Hexanoyl Coenzyme A (N-C6:0Coenzyme A) [peroxisome] ⇌ Hexanoyl Coenzyme A (N-C6:0Coenzyme A) [cytosol]. Transport of Hexanoate, Peroxisome, no gene assigned.
- Sodium [cytosol] + L-Pipecolic Acid [cytosol] ⇌ L-Pipecolic Acid [peroxisome] + Sodium [peroxisome]. Transport of L-Pipecolic Acid by Sodium Symport, Intracellular, no gene assigned. PMID 7464982.
- Hexanoate (N-C6:0) [peroxisome] ⇌ Hexanoate (N-C6:0) [cytosol]. Transport of Hexanoate (N-C6:0), Peroxisome, no gene assigned. No evidence found for such reaction, added for resolving deadend
- Taurolithocholate [cytosol] ⇌ Taurolithocholate [peroxisome]. Transprot of Taurolithocholate, Peroxisomal, no gene assigned.
- 3-Hydroxy-Adipate [peroxisome] → 3-Hydroxy-Adipate [cytosol]. Transport of 3-Hydroxy-Adipate, Peroxisomal, no gene assigned. PMID 2739576. no evidence found for such reaction, but detected in blood and urine (HMDB00345)
- 3-Hydroxy-Sebacic Acid [peroxisome] → 3-Hydroxy-Sebacic Acid [cytosol]. Transportof 3-Hydroxy-Sebacic Acid, Peroxisomal, no gene assigned. PMID 8295400, 14708889, 1444166. no evidence found for such reaction, but detected in blood and urine (HMDB00350)
- 3-Hydoxy-Suberic Acid [peroxisome] → 3-Hydoxy-Suberic Acid [cytosol]. Transport of 3-Hydoxy-Suberic Acid, Peroxisomal, no gene assigned. PMID 2001377. no evidence found for such reaction, but detected in blood and urine (HMDB00325)
- 5-Guanidino-2-Oxopentanoic Acid [peroxisome] ⇌ 5-Guanidino-2-Oxopentanoic Acid [cytosol]. Transport of 5-Guanidino-2-Oxopentanoic Acid, Peroxisomal, no gene assigned. No evidence found for such reaction, so diffusion assumed.
- 5-Amino-2-Oxopentanoic Acid [peroxisome] ⇌ 5-Amino-2-Oxopentanoic Acid [cytosol]. Transport of 5-Amino-2-Oxopentanoic Acid, Peroxisome, no gene assigned. no evidence found for specific transporter
- D-Arginine [cytosol] ⇌ D-Arginine [peroxisome]. Transport of D-Arginine, Peroxisome, no gene assigned. no evidence found for specific transporter
- Leukotriene B4 [cytosol] ⇌ Leukotriene B4 [peroxisome]. HMR 1104, no gene assigned.
- W-Carboxy Leukotriene B4 [cytosol] ⇌ W-Carboxy Leukotriene B4 [peroxisome]. HMR 1135, no gene assigned.
- 20-COOH-10,11-Dihydro-Leukotriene B4 [cytosol] ⇌ 20-COOH-10,11-Dihydro-Leukotriene B4 [peroxisome]. HMR 1242, no gene assigned.
- 10,11-Dihydro-12-Epi-Leukotriene B4 [cytosol] ⇌ 10,11-Dihydro-12-Epi-Leukotriene B4 [peroxisome]. HMR 1283, no gene assigned.
- Cholate [peroxisome] → Cholate [cytosol]. Cholate Coenzyme A Ligase, encoded by SLC27A5 or SLC27A2. PMID 12543708.
- 25(R)Tetrahca Coenzyme A [cytosol] → 25(R)Tetrahca Coenzyme A [peroxisome]. HMR 1758, no gene assigned. PMID 12543708.
- 3,7,24Thca Coenzyme A [cytosol] → 3,7,24Thca Coenzyme A [peroxisome]. HMR 1759, no gene assigned. PMID 12543708.
- Tricosanoyl Coenzyme A [cytosol] ⇌ Tricosanoyl Coenzyme A [peroxisome]. HMR 3018, encoded by ABCD1.
- 12Z,15Z,18Z,21Z-Tetracosatetraenoyl Coenzyme A [cytosol] ⇌ 12Z,15Z,18Z,21Z-Tetracosatetraenoyl Coenzyme A [peroxisome]. HMR 3021, encoded by ABCD1.
- 17Z-Hexacosenoyl Coenzyme A [cytosol] → 17Z-Hexacosenoyl Coenzyme A [peroxisome]. HMR 3023, encoded by ABCD1.
- Acetyl Coenzyme A [cytosol] ⇌ Acetyl Coenzyme A [peroxisome]. HMR 3106, no gene assigned.
- Phytanate [cytosol] → Phytanate [peroxisome]. HMR 3478, no gene assigned.
- Formaldehyde [cytosol] ⇌ Formaldehyde [peroxisome]. HMR 3867, no gene assigned.
- L-Alanine [cytosol] ⇌ L-Alanine [peroxisome]. HMR 4790, encoded by 8041.1.
- Acetate [peroxisome] ⇌ Acetate [cytosol]. HMR_9679, no gene assigned.
- Oxaloacetate [peroxisome] ⇌ Oxaloacetate [cytosol]. Oxaloacetate transport, glycosomal, no gene assigned.
- L-Carnitine [cytosol] + O-Propanoylcarnitine [peroxisome] → L-Carnitine [peroxisome] + O-Propanoylcarnitine [cytosol]. Carnitine-Propcarnitine Carrier, Peroxisomal, no gene assigned. copied from NCD's CRNCARtp NJ
- L-Carnitine [cytosol] + L-Palmitoylcarnitine [peroxisome] ⇌ L-Palmitoylcarnitine [cytosol] + L-Carnitine [peroxisome]. Facilitated Diffusion, no gene assigned. PMID 14598172, 1735445, 18406340, 1988962, 2351134, 2355017, 6361812, 7892212, 8132483.
- L-Carnitine [peroxisome] + Malonyl-Carnitin [cytosol] → L-Carnitine [cytosol] + Malonyl-Carnitin [peroxisome]. Facilitated Diffusion, no gene assigned. PMID 14598172, 1735445, 18406340, 1988962, 2351134, 2355017, 6361812, 7892212, 8132483.
- L-Carnitine [cytosol] + O-Acetylcarnitine [peroxisome] → O-Acetylcarnitine [cytosol] + L-Carnitine [peroxisome]. Carnitine-Acetylcarnitine Carrier, Peroxisomal, encoded by CRAT.
- L-Carnitine + Butanoyl Coenzyme A ⇌ CoA + Butyryl Carnitine in the peroxisome. Esterification of Butyrylcoa to Butyrylcarnitine for Transport, encoded by CROT. PMID 11356164. crot shows activity for C6 to C10 fatty acylcoa, however some amont of activity for short chain fattyacylcoa also. The exit from peroxisomes can also be at the hexanoylcoa stage which is more frequently observed.however some levels of activity is also seen at the bytyrylcoa stage.
- Butyryl Carnitine [peroxisome] ⇌ Butyryl Carnitine [cytosol]. Transport of Bytyrylcarnitine from Peroxisomes, encoded by SLC25A20. should be noted that shortchain acylcarnitines are freely permeable accross membrane
- L-Carnitine + Hexanoyl Coenzyme A (N-C6:0Coenzyme A) ⇌ CoA + Hexanoyl Carnitine in the peroxisome. Esterification of Of Hexanoylcoa for Transport into Cytosol, encoded by CROT.
- Hexanoyl Carnitine [peroxisome] ⇌ Hexanoyl Carnitine [cytosol]. Transport of Hexanoylcarnitine into Cytosol, encoded by SLC25A20. short and medium chain acylcarnitines are also freely permeable accros the membrane.
- L-Carnitine [cytosol] ⇌ L-Carnitine [peroxisome]. Reversible Transport of L-Carnitine in Peroxisome, no gene assigned. added during gap filling.
- L-Carnitine [cytosol] + Octanoyl Carnitine [peroxisome] → L-Carnitine [peroxisome] + Octanoyl Carnitine [cytosol]. Cot Facilitated Diffusion, encoded by CROT. PMID 14598172, 1735445, 18406340, 1988962, 2351134, 2355017, 6361812, 7892212, 8132483.
- L-Carnitine [cytosol] + Linoleyl Carnitine [peroxisome] → L-Carnitine [peroxisome] + Linoleyl Carnitine [cytosol]. Facilitated Diffusion, no gene assigned. PMID 14598172, 1735445, 18406340, 1988962, 2351134, 2355017, 6361812, 7892212, 8132483.
- L-Carnitine [cytosol] + C20:4 Carnitine [endoplasmic reticulum] ⇌ C20:4 Carnitine [cytosol] + L-Carnitine [endoplasmic reticulum]. Facilitated Diffusion, no gene assigned. PMID 14598172, 1735445, 18406340, 1988962, 2351134, 2355017, 6361812, 7892212, 8132483.
- Pristanoyl Coenzyme A [peroxisome] ⇌ Pristanoyl Coenzyme A [cytosol]. Transport of Pristanoyl Coenzyme A, Peroxisomal, no gene assigned. PMID 11591435. Mechanism not known, see PMID 11591435 for justification. NJ
- H2O [cytosol] + ATP [cytosol] + Pristanoyl Coenzyme A [cytosol] → H+ [cytosol] + ADP [cytosol] + Orthophosphate [cytosol] + Pristanoyl Coenzyme A [peroxisome]. Transport of Pristanoylcoa from Cytosol to Peroxisomes., encoded by ABCD3. PMID 11356164.
- Choloyl Coenzyme A [peroxisome] ⇌ Choloyl Coenzyme A [cytosol]. Postulated Transport Reaction, no gene assigned. PMID 10884298, 6469982.
- H2O [cytosol] + ATP [cytosol] + Choloyl Coenzyme A [cytosol] → H+ [cytosol] + ADP [cytosol] + Orthophosphate [cytosol] + Choloyl Coenzyme A [peroxisome]. ATP-Binding Cassette (ABC) Tcdb:3.A.1.203.3, encoded by ABCD1. PMID 18619829.
- H2O [cytosol] + ATP [cytosol] + Hexadecanoate (N-C16:0) [cytosol] → H+ [cytosol] + ADP [cytosol] + Orthophosphate [cytosol] + Hexadecanoate (N-C16:0) [peroxisome]. ATP-Binding Cassette (ABC) Tcdb:3.A.1.203.3, encoded by ABCD1. PMID 18619829.
- Hexadecanoate (N-C16:0) [peroxisome] → Hexadecanoate (N-C16:0) [cytosol]. HMR_9678, no gene assigned.
- H+ [cytosol] + D-Ornithine [peroxisome] ⇌ H+ [peroxisome] + D-Ornithine [cytosol]. Transport of Ornithine, Peroxisomal, no gene assigned. PMID 12807890. Two isoforms of the human ornithine carrier, ORC1 and ORC2, have been identified by overexpression of the proteins in bacteria and by study of the transport properties of the purified proteins reconstituted into liposomes. Both transport L-isomers of ornithine, lysine, arginine, and citrulline by exchange and by unidirectional mechanisms, and they are inactivated by the same inhibitors. ORC2 has a broader specificity than ORC1, and L- and D-histidine, L-homoarginine, and D-isomers of ornithine, lysine, and ornithine are all substrates. Both proteins are expressed in a wide range of human tissu
- D-Ornithine [cytosol] ⇌ D-Ornithine [peroxisome]. HMR 9179, no gene assigned.